E. coli iJR904 (bioasp/meneco-pp): Alternate Carbon Metabolism
Organism: an organism or community that the file does not name
138 reactions.
The model file names no subsystems; reactions are grouped by the subsystem or pathway that their identifiers have in BiGG, VMH, KEGG or MetaCyc, so a group may be only a fragment of its pathway.

1. 3-(3-hydroxy-phenyl)propionate hydroxylase, EC 1.14.13.127
   3-(3-hydroxy-phenyl)propionate + H+ + NADH + O2 => H2O + NAD+ + 3-(2,3-Dihydroxyphenyl)propanoate  (cytosol)

2. 2,3-dihydroxypheylpropionate 1,2-dioxygenase, EC 1.13.11.16
   3-(2,3-Dihydroxyphenyl)propanoate + O2 => 2-Hydroxy-6-oxonona-2,4-diene-1,9-dioate + H+  (cytosol)

3. 2-hydroxy-6-ketonona-2,4-dienedioic acid hydrolase, EC 3.7.1.14
   H2O + 2-Hydroxy-6-oxonona-2,4-diene-1,9-dioate => Succinate + H+ + 2-Oxopent-4-enoate  (cytosol)

4. 2-oxopent-4-enoate hydratase, EC 4.2.1.80
   H2O + 2-Oxopent-4-enoate => 4-Hydroxy-2-oxopentanoate  (cytosol)

5. 4-hydroxy-2-oxopentanoate aldolase, EC 4.1.2, 4.1.2.n4, 4.1.3.39
   4-Hydroxy-2-oxopentanoate => Pyruvate + Acetaldehyde  (cytosol)

6. Aldehyde dehydrogenase (acetaldehyde, NAD), EC 1.2.1.3, 1.2.1.5
   Acetaldehyde + H2O + NAD+ => Acetate + 2 H+ + NADH  (cytosol)

7. Aldehyde dehydrogenase (acetaldehyde, NADP), EC 1.2.1.-, 1.2.1.4, 1.2.1.5
   Acetaldehyde + H2O + NADP+ => Acetate + 2 H+ + NADPH  (cytosol)

8. 2-dehydro-3-deoxy-6-phosphogalactonate aldolase, EC 4.1.2.21, 4.1.2.55
   2-Dehydro-3-deoxy-D-galactonate 6-phosphate <=> Pyruvate + Glyceraldehyde 3-phosphate  (cytosol)

9. Tagatose-bisphosphate aldolase, EC 4.1.2.40
   tagdp-D <=> Glyceraldehyde 3-phosphate + Dihydroxyacetone phosphate  (cytosol)

10. L-fuculose 1-phosphate aldolase, EC 4.1.2.17
   L-Fuculose 1-phosphate <=> lald-L + Dihydroxyacetone phosphate  (cytosol)

11. Glycerol-3-phosphate dehydrogenase (NADP), EC 1.1.1.94
   Glycerol 3-phosphate + NADP+ <=> H+ + NADPH + Dihydroxyacetone phosphate  (cytosol)

12. Rhamnulose-1-phosphate aldolase, EC 4.1.2.19
   L-Rhamnulose 1-phosphate <=> lald-L + Dihydroxyacetone phosphate  (cytosol)

13. Lactaldehyde dehydrogenase, EC 1.2.1.22
   H2O + lald-L + NAD+ => 2 H+ + lac-L + NADH  (cytosol)

14. Lacaldehyde reductase (S-propane-1,2-diol forming), EC 1.1.1.77
   H+ + lald-L + NADH <=> (S)-Propane-1,2-diol + NAD+  (cytosol)

15. Methylisocitrate lyase, EC 4.1.3.30
   Methylisocitrate <=> Pyruvate + Succinate  (cytosol)

16. Arabinose-5-phosphate isomerase, EC 5.3.1.13
   ru5p-D <=> D-Arabinose 5-phosphate  (cytosol)

17. Alpha-amylase
   1,4-alpha-D-glucan => Maltohexaose  (cytosol)

18. Amylomaltase (maltohexaose), EC 2.4.1.25
   Maltose C12H22O11 + Maltohexaose => glc-D + Maltoheptaose  (cytosol)

19. D-glucose O-acetyltransferase, EC 2.3.1.79
   Acetyl-CoA + glc-D <=> acglc-D + CoA  (cytosol)

20. Xylose isomerase, EC 5.3.1.5
   glc-D <=> D-Fructose  (cytosol)

21. Hexokinase (D-fructose:ATP), EC 2.7.1.1, 2.7.1.4
   ATP C10H12N5O13P3 + D-Fructose => ADP C10H12N5O10P2 + H+ + D-Fructose 6-phosphate  (cytosol)

22. Allulose 6-phosphate epimerase, EC 5.1.3, 5.1.3.-
   Allulose 6-phosphate <=> D-Fructose 6-phosphate  (cytosol)

23. Mannitol-1-phosphate 5-dehydrogenase, EC 1.1.1.17
   D-Mannitol 1-phosphate + NAD+ <=> H+ + D-Fructose 6-phosphate + NADH  (cytosol)

24. Mannose-6-phosphate isomerase, EC 5.3.1.8
   D-Mannose 6-phosphate <=> D-Fructose 6-phosphate  (cytosol)

25. Maltodextrin glucosidase (maltoheptaose), EC 3.2.1.20
   H2O + Maltoheptaose => Maltohexaose + glc-D  (cytosol)

26. Maltodextrin glucosidase (maltohexaose), EC 3.2.1.20
   H2O + Maltohexaose => glc-D + Maltopentaose  (cytosol)

27. Amylomaltase (maltopentaose), EC 2.4.1.25
   Maltose C12H22O11 + Maltopentaose => Maltohexaose + glc-D  (cytosol)

28. Maltodextrin phosphorylase (maltohexaose), EC 2.4.1.1
   Maltohexaose + Phosphate <=> D-Glucose 1-phosphate + Maltopentaose  (cytosol)

29. Maltodextrin phosphorylase (maltoheptaose), EC 2.4.1.1
   Maltoheptaose + Phosphate <=> Maltohexaose + D-Glucose 1-phosphate  (cytosol)

30. Phosphoglucomutase, EC 5.4.2.2, 5.4.2.5, 5.4.2.8
   D-Glucose 1-phosphate <=> D-Glucose 6-phosphate  (cytosol)

31. Fructoselysine phosphate deglycase
   Fructoselysine Phosphate + H2O <=> D-Glucose 6-phosphate + lys-L  (cytosol)

32. Alpha,alpha-trehalose-phosphate synthase (UDP-forming), EC 2.4.1.15
   D-Glucose 6-phosphate + UDPglucose => Alpha,alpha'-Trehalose 6-phosphate + H+ + UDP C9H11N2O12P2  (cytosol)

33. Trehalose-phosphatase, EC 3.1.3.12
   H2O + Alpha,alpha'-Trehalose 6-phosphate => Phosphate + Trehalose  (cytosol)

34. UDPglucose--hexose-1-phosphate uridylyltransferase, EC 2.7.7.12
   Alpha-D-Galactose 1-phosphate + UDPglucose <=> D-Glucose 1-phosphate + UDPgalactose  (cytosol)

35. UDPglucose 4-epimerase, EC 5.1.3.2
   UDPglucose <=> UDPgalactose  (cytosol)

36. Maltodextrin glucosidase (maltopentaose), EC 3.2.1.20, 3.2.1.74
   H2O + Maltopentaose => Maltotetraose + glc-D  (cytosol)

37. Amylomaltase (maltotetraose), EC 2.4.1.25
   Maltose C12H22O11 + Maltotetraose => glc-D + Maltopentaose  (cytosol)

38. Alpha-amylase (periplasm)
   1,4-alpha-D-glucan => Maltohexaose  (periplasm)

39. Arbutin 6-phosphate glucohydrolase, EC 3.2.1.86
   Arbutin 6-phosphate + H2O => D-Glucose 6-phosphate + Hydroquinone  (cytosol)

40. N-acetyl-D-galactosamine 1-phosphatase (periplasm), EC 3.1.3.10
   N-Acetyl-D-galactosamine 1-phosphate + H2O => N-Acetyl-D-galactosamine + Phosphate  (periplasm)

41. N-acetylmuramate 6-phosphate hydrolase, EC 4.2.1.126
   N-acetylmuramate 6-phosphate + H2O => lac-D + N-Acetyl-D-glucosamine 6-phosphate  (cytosol)

42. N-acetylglucosamine-6-phosphate deacetylase, EC 3.5.1.25
   N-Acetyl-D-glucosamine 6-phosphate + H2O => Acetate + D-Glucosamine 6-phosphate  (cytosol)

43. Glucosamine-6-phosphate deaminase, EC 3.5.99.6
   D-Glucosamine 6-phosphate + H2O => Ammonium + D-Fructose 6-phosphate  (cytosol)

44. N-acetylmannosamine 6-phosphate epimerase, EC 5.1.3.9
   N-Acetyl-D-mannosamine 6-phosphate <=> N-Acetyl-D-glucosamine 6-phosphate  (cytosol)

45. N-Acetylneuraminate lyase, EC 4.1.3.3
   N-Acetylneuraminate => Pyruvate + N-Acetyl-D-mannosamine  (cytosol)

46. N-acetyl-D-mannosamine kinase, EC 2.7.1.60
   N-Acetyl-D-mannosamine + ATP C10H12N5O13P3 => ADP C10H12N5O10P2 + H+ + N-Acetyl-D-mannosamine 6-phosphate  (cytosol)

47. Aldehyde dehydrogenase (phenylacetaldehyde, NAD), EC 1.2.1.39, 1.2.1.5
   H2O + NAD+ + Phenylacetaldehyde <=> 2 H+ + Phenylacetic acid + NADH  (cytosol)

48. Aldehyde dehydrogenase (propanal, NADP)
   H2O + NADP+ + Propanal => 2 H+ + NADPH + Propionate (n-C3:0)  (cytosol)

49. Acetate-CoA ligase (ADP-forming), EC 6.2.1.13
   ATP C10H12N5O13P3 + CoA + Propionate (n-C3:0) => ADP C10H12N5O10P2 + Propanoyl-CoA + Phosphate  (cytosol)

50. 2-methylcitrate synthase, EC 2.3.3.5
   H2O + Oxaloacetate + Propanoyl-CoA => H+ + 2-Methylcitrate + CoA  (cytosol)

51. 2-methylcitrate dehydratase, EC 4.2.1.79
   2-Methylcitrate => H2O + Cis-2-Methylaconitate  (cytosol)

52. 2-methylisocitrate dehydratase, EC 4.2.1.99
   Cis-2-Methylaconitate + H2O <=> Methylisocitrate  (cytosol)

53. Phosphate acetyltransferase, EC 2.3.1.222, 2.3.1.8
   Phosphate + Propanoyl-CoA => Propanoyl phosphate + CoA  (cytosol)

54. Propionate kinase, EC 2.7.2.15
   ADP C10H12N5O10P2 + Propanoyl phosphate <=> ATP C10H12N5O13P3 + Propionate (n-C3:0)  (cytosol)

55. Allose kinase, EC 2.7.1.55
   all-D + ATP C10H12N5O13P3 => ADP C10H12N5O10P2 + H+ + D-Allose 6-phosphate  (cytosol)

56. Allose 6-phosphate isomerase, EC 5.3.1.6
   D-Allose 6-phosphate <=> Allulose 6-phosphate  (cytosol)

57. Allantoate amidohydrolase, EC 3.5.3.9
   Allantoate + 2 H+ + 2 H2O => (-)-Ureidoglycolate + CO2 + 2 Ammonium  (cytosol)

58. Ureidoglycolate dehydrogenase, EC 1.1.1.154, 1.1.1.350
   NAD+ + (-)-Ureidoglycolate => H+ + Oxalureate + NADH  (cytosol)

59. Altronate hydrolase, EC 4.2.1.7
   D-Altronate => 2-Dehydro-3-deoxy-D-gluconate + H2O  (cytosol)

60. 2-dehydro-3-deoxygluconokinase, EC 2.7.1.178, 2.7.1.45
   2-Dehydro-3-deoxy-D-gluconate + ATP C10H12N5O13P3 => ADP C10H12N5O10P2 + 2-Dehydro-3-deoxy-D-gluconate 6-phosphate + H+  (cytosol)

61. L-ascorbate 6-phosphate lactonase, EC 3.1.1, 3.1.1.-
   L-ascorbate-6-phosphate + H2O => H+ + 3-keto-L-gulonate-6-phosphate  (cytosol)

62. 3-keto-L-gulonate 6-phosphate decarboxylase, EC 4.1.1.85
   3-keto-L-gulonate-6-phosphate + H+ => CO2 + xu5p-L  (cytosol)

63. Acetyl-CoA:butyrate-CoA transferase, EC 2.8.3.8
   Acetyl-CoA + Butyrate (n-C4:0) => Acetate + Butanoyl-CoA  (cytosol)

64. Cinnamate dioxygenase, EC 1.14.12.19
   Trans-Cinnamate + H+ + NADH + O2 => NAD+ + Cis-3-(3-carboxyethenyl)-3,5-cyclohexadiene-1,2-diol  (cytosol)

65. 2,3-dihydroxycinnamate dehydrogenase, EC 1.3.1.87
   Cis-3-(3-carboxyethenyl)-3,5-cyclohexadiene-1,2-diol + NAD+ => H+ + 2,3-dihydroxicinnamic acid + NADH  (cytosol)

66. 2,3-dihydroxycinnamate 1,2-dioxygenase, EC 1.13.11.16
   2,3-dihydroxicinnamic acid + O2 => H+ + 2-hydroxy-6-ketononatrienedioate  (cytosol)

67. 2-hydroxy-6-ketononotrienedioate hydrolase, EC 3.7.1.14
   H2O + 2-hydroxy-6-ketononatrienedioate => H+ + 2-Oxopent-4-enoate + Fumarate  (cytosol)

68. Cytidine hydrolase, EC 3.2.2.3, 3.2.2.8
   Cytidine + H2O => Cytosine + rib-D  (cytosol)

69. 2,3-diaminopropionate amonnia lyase, EC 4.3.1.15
   2,3-diaminopropionate + H2O => Pyruvate + 2 Ammonium  (cytosol)

70. Diacetylchitobiose-6-phosphate hydrolase
   Diacetylchitobiose-6-phosphate + H2O => N-Acetyl-D-glucosamine + N-Acetyl-D-glucosamine 6-phosphate  (cytosol)

71. 2,3-dehydroadipyl-CoA hydratase, EC 4.2.1.17
   2,3-dehydroadipyl-CoA + H2O <=> (3S)-3-Hydroxyadipyl-CoA  (cytosol)

72. Dihydroxyacetone phosphotransferase, EC 2.7.1.121
   Dihydroxyacetone + Phosphoenolpyruvate => Pyruvate + Dihydroxyacetone phosphate  (cytosol)

73. Dihydropteridine reductase, EC 1.5.1.34
   6,7-Dihydropteridine + 3 H+ + NADPH <=> 5,6,7,8-tetrahydropteridine + NADP+  (cytosol)

74. Dihydropteridine reductase (NADH), EC 1.5.1.34
   6,7-Dihydropteridine + 3 H+ + NADH <=> 5,6,7,8-tetrahydropteridine + NAD+  (cytosol)

75. 2,5-diketo-D-gluconate reductase
   2,5-diketo-D-gluconate + H+ + NADPH => NADP+ + 2-Dehydro-L-gulonate  (cytosol)

76. 2-Dehydro-L-gulonate reductase to gluconate (NADH)
   2-Dehydro-L-gulonate + H+ + NADH => D-Gluconate + NAD+  (cytosol)

77. 5-dehydro-D-gluconate reductase, EC 1.1.1, 1.1.1.69
   5-Dehydro-D-gluconate + H+ + NADPH <=> NADP+ + D-Gluconate  (cytosol)

78. Gluconokinase, EC 2.7.1.12
   ATP C10H12N5O13P3 + D-Gluconate => ADP C10H12N5O10P2 + H+ + 6-Phospho-D-gluconate  (cytosol)

79. 2-Dehydro-L-gulonate reductase to gluconate (NADPH)
   2-Dehydro-L-gulonate + H+ + NADPH => NADP+ + D-Gluconate  (cytosol)

80. 2-dehydro-L-gulonate reductase (NADPH)
   2-Dehydro-L-gulonate + H+ + NADPH => NADP+ + idon-L  (cytosol)

81. 2,5-diketo-D-gluconate reductase (NADH)
   2,5-diketo-D-gluconate + H+ + NADH => 5-Dehydro-D-gluconate + NAD+  (cytosol)

82. 2,3 dioxo-L-gulonate reductase, EC 1.1.1.130
   2,3-Dioxo-L-gulonate + H+ + NADH => 3-Dehydro-L-gulonate + NAD+  (cytosol)

83. 3-keto-L-gulonate kinase, EC 2.7.1.53
   3-Dehydro-L-gulonate + ATP C10H12N5O13P3 => ADP C10H12N5O10P2 + H+ + 3-keto-L-gulonate-6-phosphate  (cytosol)

84. D(-)-tartrate dehydratase, EC 4.2.1.81
   tartr-D => H2O + Oxaloacetate  (cytosol)

85. L-fucose isomerase, EC 5.3.1.3
   fuc-L <=> fcl-L  (cytosol)

86. Beta-fructofuranosidase, EC 3.2.1.26
   H2O + Sucrose 6-phosphate => D-Glucose 6-phosphate + D-Fructose  (cytosol)

87. Fructose-1-phosphate kinase, EC 2.7.1.56
   ATP C10H12N5O13P3 + D-Fructose 1-phosphate => ADP C10H12N5O10P2 + H+ + D-Fructose 1,6-bisphosphate  (cytosol)

88. Fructoselysine 3-epimerase
   Psicoselysine <=> Fructoselysine  (cytosol)

89. Galactarate dehydratase, EC 4.2.1.42
   galct-D => H2O + 5-Dehydro-4-deoxy-D-glucarate  (cytosol)

90. Galactokinase, EC 2.7.1.6
   ATP C10H12N5O13P3 + D-Galactose <=> ADP C10H12N5O10P2 + H+ + Alpha-D-Galactose 1-phosphate  (cytosol)

91. Aldose-1-epimerase, EC 5.1.3.3
   gal-bD => D-Galactose  (periplasm)

92. Gamma glutamyl putrescine oxidase
   Gamma-glutamyl-putrescine + H2O + O2 => Hydrogen peroxide + Ammonium + Gamma-glutamyl-gamma-butyraldehyde  (cytosol)

93. Gamma-glutamyl-gamma aminobutyric acid dehydrogenase, EC 1.2.1.-
   Gamma-glutamyl-gamma-butyraldehyde + H2O + NADP+ <=> 2 H+ + NADPH + Gamma-glutamyl-gamma aminobutyric acid  (cytosol)

94. Gamma-glutamyl-gamma-aminobutyric acid hydrolase, EC 3.5.1.94
   Gamma-glutamyl-gamma aminobutyric acid + H2O => glu-L + 4-Aminobutanoate  (cytosol)

95. Glucuronate isomerase (D-glucuronate), EC 5.3.1.12
   D-Glucuronate <=> D-Fructuronate  (cytosol)

96. Glucuronate 1-phosphate phosphatase (periplasm)
   D-Glucuronate 1-phosphate + H2O => D-Glucuronate + Phosphate  (periplasm)

97. Hydroxypyruvate reductase (NADPH), EC 1.1.1, 1.1.1.79, 1.1.1.81
   H+ + Hydroxypyruvate + NADPH => NADP+ + (R)-Glycerate  (cytosol)

98. Tartronate semialdehyde reductase, EC 1.1.1, 1.1.1.60
   2-Hydroxy-3-oxopropanoate + H+ + NADH <=> NAD+ + (R)-Glycerate  (cytosol)

99. Acetyl-CoA:hexanoate-CoA transferase, EC 2.8.3.8
   Acetyl-CoA + Hexanoate (n-C6:0) => Acetate + Hexanoyl-CoA (n-C6:0CoA)  (cytosol)

100. B-galactosidase, EC 3.2.1.108, 3.2.1.23
   H2O + Lactose C12H22O11 => glc-D + D-Galactose  (periplasm)

101. Lyxose isomerase, EC 5.3.1.-
   lyx-L => xylu-L  (cytosol)

102. L-xylulokinase, EC 2.7.1.53
   ATP C10H12N5O13P3 + xylu-L => ADP C10H12N5O10P2 + H+ + xu5p-L  (cytosol)

103. Maltodextrin glucosidase (maltotriose), EC 3.2.1.20
   H2O + Maltotriose C18H32O16 => glc-D + Maltose C12H22O11  (cytosol)

104. Maltose O-acetyltransferase, EC 2.3.1.79
   Acetyl-CoA + Maltose C12H22O11 <=> Acetyl-maltose + CoA  (cytosol)

105. Methylmalonyl-CoA mutase
   Succinyl-CoA => (S)-Methylmalonyl-CoA  (cytosol)

106. D-mannonate hydrolyase, EC 4.2.1.8
   D-Mannonate => 2-Dehydro-3-deoxy-D-gluconate + H2O  (cytosol)

107. 2-Oxobutanoate formate lyase, EC 2.3.1, 2.3.1.54
   2-Oxobutanoate + CoA => Propanoyl-CoA + Formate  (cytosol)

108. Formyl-CoA Transferase, EC 2.8.3.16
   Formyl-CoA(4-) + Oxalate <=> Formate + Oxalyl-CoA  (cytosol)

109. Oxalyl-CoA decarboxylase, EC 4.1.1.8
   H+ + Oxalyl-CoA => CO2 + Formyl-CoA(4-)  (cytosol)

110. Phosphofructokinase, EC 2.7.1.11, 2.7.1.144, 2.7.1.56
   ATP C10H12N5O13P3 + tag6p-D => tagdp-D + ADP C10H12N5O10P2 + H+  (cytosol)

111. Phosphoglycolate phosphatase, EC 3.1.3.18
   2-Phosphoglycolate + H2O => Phosphate + Glycolate C2H3O3  (cytosol)

112. Glycolate oxidase
   Glycolate C2H3O3 + Menaquinone 8 => Menaquinol 8 + Glyoxylate  (cytosol)

113. Phosphopentomutase, EC 5.4.2, 5.4.2.2, 5.4.2.7
   Alpha-D-Ribose 1-phosphate <=> Alpha-D-Ribose 5-phosphate  (cytosol)

114. Phosphopentomutase 2 (deoxyribose), EC 5.4.2.7
   2-Deoxy-D-ribose 1-phosphate <=> 2-Deoxy-D-ribose 5-phosphate  (cytosol)

115. Deoxyribose-phosphate aldolase, EC 4.1.2.4
   2-Deoxy-D-ribose 5-phosphate => Acetaldehyde + Glyceraldehyde 3-phosphate  (cytosol)

116. Phenylpropanoate Dioxygenase, EC 1.14.12.19
   H+ + NADH + O2 + Phenylpropanoate => Cis-3-(3-carboxyethyl)-3,5-cyclohexadiene-1,2-diol + NAD+  (cytosol)

117. 2,3-dihydroxyphenylpropionate dehydrogenase, EC 1.3.1.87
   Cis-3-(3-carboxyethyl)-3,5-cyclohexadiene-1,2-diol + NAD+ => H+ + 3-(2,3-Dihydroxyphenyl)propanoate + NADH  (cytosol)

118. Ribose 1-phosphokinase
   ATP C10H12N5O13P3 + Alpha-D-Ribose 1-phosphate => ADP C10H12N5O10P2 + H+ + D-Ribose 1,5-bisphosphate  (cytosol)

119. Ribose 5-phosphate phosphatase
   H2O + Alpha-D-Ribose 5-phosphate => Phosphate + rib-D  (periplasm)

120. L-ribulokinase (L-ribulose), EC 2.7.1.16
   ATP C10H12N5O13P3 + rbl-L => ADP C10H12N5O10P2 + H+ + ru5p-L  (cytosol)

121. L-ribulose-phosphate 4-epimerase, EC 5.1.3.4
   ru5p-L <=> xu5p-D  (cytosol)

122. Ring 1,2-epoxyphenylacetyl-CoA isomerase (oxepin-CoA forming)
   Ring 1,2-epoxyphenylacetyl-CoA <=> 2-oxepin-2(3H)-ylideneacetyl-CoA  (cytosol)

123. Oxepin-CoA hydrolase/ 3-oxo-5,6-dehydrosuberyl-CoA semialdehyde dehydrogenase (NADP+)
   2-oxepin-2(3H)-ylideneacetyl-CoA + 2 H2O + NADP+ => 2 H+ + NADPH + 3-oxo-5,6-dehydrosuberyl-CoA  (cytosol)

124. L-rhamnose isomerase, EC 5.3.1.14
   L-Rhamnose <=> L-Rhamnulose  (cytosol)

125. Rhamnulokinase, EC 2.7.1.5
   ATP C10H12N5O13P3 + L-Rhamnulose => ADP C10H12N5O10P2 + H+ + L-Rhamnulose 1-phosphate  (cytosol)

126. Tagaturonate reductase, EC 1.1.1.58
   D-Altronate + NAD+ <=> H+ + D-Tagaturonate + NADH  (cytosol)

127. L(+)-tartrate dehydratase, EC 4.2.1.32
   tartr-L => H2O + Oxaloacetate  (cytosol)

128. Alpha,alpha-trehalase (periplasm), EC 3.2.1.28
   H2O + Trehalose => 2 glc-D  (periplasm)

129. UDP-N-acetyl-D-glucosamine pyrophosphohydrolase (periplasm), EC 3.6.1.45
   H2O + UDP-N-acetyl-D-glucosamine => UMP C9H11N2O9P + N-Acetyl-D-glucosamine 1-phosphate + 2 H+  (periplasm)

130. UDPgalactose pyrophosphohydrolase, EC 3.6.1.45
   H2O + UDPgalactose => UMP C9H11N2O9P + Alpha-D-Galactose 1-phosphate + 2 H+  (periplasm)

131. D-galactose 1-phosphatase, EC 3.1.3.94
   Alpha-D-Galactose 1-phosphate + H2O => Phosphate + D-Galactose  (periplasm)

132. Uridine hydrolase, EC 3.2.2.3
   H2O + Uridine => rib-D + Uracil  (cytosol)

133. Xylose isomerase, EC 5.3.1.5
   xyl-D <=> xylu-D  (cytosol)

134. Xylulokinase, EC 2.7.1.17
   ATP C10H12N5O13P3 + xylu-D => ADP C10H12N5O10P2 + H+ + xu5p-D  (cytosol)

135. Glycerol-3-phosphatase, EC 3.1.3.2, 3.1.3.21
   Glycerol 3-phosphate + H2O => Phosphate + Glycerol  (cytosol)

136. Glycerol kinase, EC 2.7.1.30
   ATP C10H12N5O13P3 + Glycerol => ADP C10H12N5O10P2 + H+ + Glycerol 3-phosphate  (cytosol)

137. Hexokinase (D-mannose:ATP), EC 2.7.1.1, 2.7.1.7
   ATP C10H12N5O13P3 + D-Mannose => ADP C10H12N5O10P2 + H+ + D-Mannose 6-phosphate  (cytosol)

138. Mannose 6-phosphate phosphatase
   H2O + D-Mannose 6-phosphate => Phosphate + D-Mannose  (cytosol)